A KEGG organism pathway
Organism: Azospirillum humicireducens (Prokaryotes > Bacteria > Alphaproteobacteria > Azospirillum) (part 3 of 10)
Projected from a reference pathway through KEGG orthologs, so not all of it need apply to this organism.

[Reaction sequence 22]
2. 6-Hydroxynicotinate <=> 2,5-Dihydroxypyridine. 6-Hydroxynicotinate + NADH + Oxygen + H+ <=> 2,5-Dihydroxypyridine + NAD+ + CO2 + H2O (R08764, EC 1.14.13.114). Catalysed by 6-hydroxynicotinate 3-monooxygenase: A6A40_15005.
3. 2,5-Dihydroxypyridine <=> N-Formylmaleamic acid. 2,5-Dihydroxypyridine + Oxygen <=> N-Formylmaleamic acid (R09125, EC 1.13.11.9). Catalysed by 2,5-dihydroxypyridine 5,6-dioxygenase: A6A40_15010.
4. N-Formylmaleamic acid <=> Maleamate. N-Formylmaleamic acid + H2O <=> Maleamate + Formate (R09126, EC 3.5.1.106). Catalysed by N-formylmaleamate deformylase: A6A40_15000.
5. Maleamate <=> Maleic acid. Maleic acid + Ammonia <=> Maleamate + H2O (R03540, EC 3.5.1.107). Catalysed by maleamate amidohydrolase: A6A40_14990.
6. Maleic acid <=> Fumarate (R01087, EC 5.2.1.1). Catalysed by maleate isomerase: A6A40_14995, A6A40_16760.

[Reaction sequence 23]
1. D-Glucose 1-phosphate <=> ADP-glucose. ATP + D-Glucose 1-phosphate <=> Diphosphate + ADP-glucose (R00948, EC 2.7.7.27). Catalysed by glucose-1-phosphate adenylyltransferase: glgC (A6A40_00460).
2. ADP-glucose <=> Amylose. ADP-glucose + Amylose <=> ADP + Amylose (R02421, EC 2.4.1.21). Catalysed by starch synthase: A6A40_00455.
3. Amylose <=> Starch (R02110, EC 2.4.1.18). Catalysed by 1,4-alpha-glucan branching enzyme: A6A40_19390.
4. Starch <=> Maltodextrin. Starch + n H2O <=> (n+1) Maltodextrin (R11261, EC 3.2.1.68). Catalysed by isoamylase: glgX (A6A40_19385).
5. Maltodextrin <=> 1-alpha-D-[(1->4)-alpha-D-Glucosyl](n-1)-alpha-D-glucopyranoside (R01824, EC 5.4.99.15). Catalysed by (1->4)-alpha-D-glucan 1-alpha-D-glucosylmutase: treY (A6A40_20285).
6. 1-alpha-D-[(1->4)-alpha-D-Glucosyl](n-1)-alpha-D-glucopyranoside <=> alpha,alpha-Trehalose. 1-alpha-D-[(1->4)-alpha-D-Glucosyl](n-1)-alpha-D-glucopyranoside + H2O <=> alpha,alpha-Trehalose + Maltodextrin (R11256, EC 3.2.1.141). Catalysed by maltooligosyltrehalose trehalohydrolase: treZ (A6A40_04015).

[Reaction sequence 24 (genes listed for only part of it)]
1. AMP <=> IMP. Reaction R00181. No gene is listed for this step.
2. IMP <=> Inosine. IMP + H2O <=> Inosine + Orthophosphate (R01126, EC 3.1.3.5). Catalysed by 5'/3'-nucleotidase: A6A40_04950; 5'-nucleotidase / UDP-sugar diphosphatase: A6A40_29310.
3. From the substrate of step 1: AMP <=> Adenosine. AMP + H2O <=> Adenosine + Orthophosphate (R00183, EC 3.1.3.5). Catalysed by 5'/3'-nucleotidase: A6A40_04950; 5'-nucleotidase / UDP-sugar diphosphatase: A6A40_29310.
4. Adenosine <=> Inosine. Adenosine + H2O <=> Inosine + Ammonia (R01560, EC 3.5.4.4). Catalysed by purine-nucleoside/S-methyl-5'-thioadenosine phosphorylase / adenosine deaminase: pgeF (A6A40_08970).
5. Inosine <=> Hypoxanthine. Inosine + Orthophosphate <=> Hypoxanthine + alpha-D-Ribose 1-phosphate (R01863, EC 2.4.2.1). Catalysed by purine-nucleoside phosphorylase: A6A40_20800; purine-nucleoside/S-methyl-5'-thioadenosine phosphorylase / adenosine deaminase: pgeF.
6. Hypoxanthine <=> Xanthine. Hypoxanthine + NAD+ + H2O <=> Xanthine + NADH + H+ (R01768, EC 1.17.1.4). Catalysed by xanthine dehydrogenase YagR molybdenum-binding subunit: A6A40_16365; xanthine dehydrogenase YagS FAD-binding subunit: A6A40_16360; xanthine dehydrogenase small subunit: xdhA (A6A40_28395); xanthine dehydrogenase large subunit: xdhB (A6A40_28400); xanthine dehydrogenase YagT iron-sulfur-binding subunit: A6A40_16355.
7. Xanthine <=> Urate. Xanthine + NAD+ + H2O <=> Urate + NADH + H+ (R02103, EC 1.17.1.4). Catalysed by xanthine dehydrogenase YagR molybdenum-binding subunit: A6A40_16365; xanthine dehydrogenase YagS FAD-binding subunit: A6A40_16360; xanthine dehydrogenase small subunit: xdhA; xanthine dehydrogenase large subunit: xdhB; xanthine dehydrogenase YagT iron-sulfur-binding subunit: A6A40_16355.

[Reaction sequence 25]
1. IMP <=> Xanthosine 5'-phosphate. IMP + NAD+ + H2O <=> Xanthosine 5'-phosphate + NADH + H+ (R01130, EC 1.1.1.205). Catalysed by IMP dehydrogenase: A6A40_08330.
2. Xanthosine 5'-phosphate <=> GMP. ATP + Xanthosine 5'-phosphate + Ammonia <=> AMP + Diphosphate + GMP (R01230, EC 6.3.5.2). Catalysed by GMP synthase (glutamine-hydrolysing): A6A40_06465. Alternatively: ATP + Xanthosine 5'-phosphate + L-Glutamine + H2O <=> AMP + Diphosphate + GMP + L-Glutamate (R01231, EC 6.3.5.2). Catalysed by GMP synthase (glutamine-hydrolysing): A6A40_06465.
3. GMP <=> GDP. ATP + GMP <=> ADP + GDP (R00332, EC 2.7.4.8). Catalysed by guanylate kinase: A6A40_04495.
4. GDP <=> GTP. ATP + GDP <=> ADP + GTP (R00330, EC 2.7.4.6). Catalysed by nucleoside-diphosphate kinase: A6A40_04170.

[Reaction sequence 26]
1. UMP <=> UDP. ATP + UMP <=> ADP + UDP (R00158, EC 2.7.4.22). Catalysed by uridylate kinase: A6A40_04535.
2. UDP <=> UTP. ATP + UDP <=> ADP + UTP (R00156, EC 2.7.4.6). Catalysed by nucleoside-diphosphate kinase: A6A40_04170.
3. UTP <=> CTP. ATP + UTP + Ammonia <=> ADP + Orthophosphate + CTP (R00571, EC 6.3.4.2). Catalysed by CTP synthase: A6A40_05740. Alternatively: ATP + UTP + L-Glutamine + H2O <=> ADP + Orthophosphate + CTP + L-Glutamate (R00573, EC 6.3.4.2). Catalysed by CTP synthase: A6A40_05740.
4. CTP <=> CDP. ATP + CDP <=> ADP + CTP (R00570, EC 2.7.4.6). Catalysed by nucleoside-diphosphate kinase: A6A40_04170.

[Reaction sequence 27]
1. D-Glucuronate <=> D-Fructuronate (R01482, EC 5.3.1.12). Catalysed by glucuronate isomerase: A6A40_24850.
2. D-Fructuronate <=> D-Mannonate. D-Mannonate + NAD+ <=> D-Fructuronate + NADH + H+ (R02454, EC 1.1.1.57). Catalysed by fructuronate reductase: A6A40_13160, A6A40_16740.
3. D-Mannonate <=> 2-Dehydro-3-deoxy-D-gluconate. D-Mannonate <=> 2-Dehydro-3-deoxy-D-gluconate + H2O (R05606, EC 4.2.1.8). Catalysed by mannonate dehydratase: uxuA (A6A40_13185), uxuA (A6A40_16745), A6A40_22255, uxuA (A6A40_22825).
4. 2-Dehydro-3-deoxy-D-gluconate <=> 2-Dehydro-3-deoxy-6-phospho-D-gluconate. ATP + 2-Dehydro-3-deoxy-D-gluconate <=> ADP + 2-Dehydro-3-deoxy-6-phospho-D-gluconate (R01541, EC 2.7.1.45). Catalysed by 2-dehydro-3-deoxygluconokinase: A6A40_24865.
5. 2-Dehydro-3-deoxy-6-phospho-D-gluconate <=> Pyruvate + D-Glyceraldehyde 3-phosphate. 2-Dehydro-3-deoxy-6-phospho-D-gluconate <=> D-Glyceraldehyde 3-phosphate + Pyruvate (R05605, EC 4.1.2.14). Catalysed by 2-dehydro-3-deoxyphosphogluconate aldolase / (4S)-4-hydroxy-2-oxoglutarate aldolase: A6A40_13240.

[Reaction sequence 28]
1. L-Tyrosine <=> 3-(4-Hydroxyphenyl)pyruvate. L-Tyrosine + 2-Oxoglutarate <=> 3-(4-Hydroxyphenyl)pyruvate + L-Glutamate (R00734, EC 2.6.1.57, 2.6.1.9). Catalysed by histidinol-phosphate aminotransferase: A6A40_06730, A6A40_21350; aromatic-amino-acid transaminase: A6A40_29185.
2. 3-(4-Hydroxyphenyl)pyruvate <=> Homogentisate. 3-(4-Hydroxyphenyl)pyruvate + Oxygen <=> Homogentisate + CO2 (R02521, EC 1.13.11.27). Catalysed by 4-hydroxyphenylpyruvate dioxygenase: hppD (A6A40_27280).
3. Homogentisate <=> 4-Maleylacetoacetate. Homogentisate + Oxygen <=> 4-Maleylacetoacetate (R02519, EC 1.13.11.5). Catalysed by homogentisate 1,2-dioxygenase: A6A40_10195, A6A40_25900.
4. 4-Maleylacetoacetate <=> 4-Fumarylacetoacetate (R03181, EC 5.2.1.2). Catalysed by maleylacetoacetate isomerase: maiA (A6A40_10135), maiA (A6A40_17455).
5. 4-Fumarylacetoacetate <=> Acetoacetate + Fumarate. Acetoacetate + Fumarate <=> 4-Fumarylacetoacetate + H2O (R01364, EC 3.7.1.2). Catalysed by fumarylacetoacetate (FAA) hydrolase: A6A40_10190.

[Reaction sequence 29]
1. L-Histidine <=> Urocanate. L-Histidine <=> Urocanate + Ammonia (R01168, EC 4.3.1.3). Catalysed by histidine ammonia-lyase: hutH (A6A40_28095).
2. Urocanate <=> 4-Imidazolone-5-propanoate. 4-Imidazolone-5-propanoate <=> Urocanate + H2O (R02914, EC 4.2.1.49). Catalysed by urocanate hydratase: A6A40_28115.
3. 4-Imidazolone-5-propanoate <=> N-Formimino-L-glutamate. 4-Imidazolone-5-propanoate + H2O <=> N-Formimino-L-glutamate (R02288, EC 3.5.2.7). Catalysed by imidazolonepropionase: A6A40_28105.
4. N-Formimino-L-glutamate <=> N-Formyl-L-glutamate. N-Formimino-L-glutamate + H2O <=> N-Formyl-L-glutamate + Ammonia (R02286, EC 3.5.3.13). Catalysed by formimidoylglutamate deiminase: A6A40_28100.
5. N-Formyl-L-glutamate <=> L-Glutamate. N-Formyl-L-glutamate + H2O <=> Formate + L-Glutamate (R00525, EC 3.5.1.68). Catalysed by N-formylglutamate deformylase: hutG (A6A40_05850), hutG (A6A40_28090).

[Reaction sequence 30]
1. Pantothenate <=> D-4'-Phosphopantothenate. ATP + Pantothenate <=> ADP + D-4'-Phosphopantothenate (R03018, EC 2.7.1.33). Catalysed by type III pantothenate kinase: A6A40_08520.
2. D-4'-Phosphopantothenate <=> (R)-4'-Phosphopantothenoyl-L-cysteine. CTP + D-4'-Phosphopantothenate + L-Cysteine <=> CMP + Diphosphate + (R)-4'-Phosphopantothenoyl-L-cysteine (R04231, EC 6.3.2.5). Catalysed by phosphopantothenoylcysteine decarboxylase / phosphopantothenate---cysteine ligase: coaBC (A6A40_11740).
3. (R)-4'-Phosphopantothenoyl-L-cysteine <=> Pantetheine 4'-phosphate. (R)-4'-Phosphopantothenoyl-L-cysteine <=> Pantetheine 4'-phosphate + CO2 (R03269, EC 4.1.1.36). Catalysed by phosphopantothenoylcysteine decarboxylase / phosphopantothenate---cysteine ligase: coaBC.
4. Pantetheine 4'-phosphate <=> Dephospho-CoA. ATP + Pantetheine 4'-phosphate <=> Diphosphate + Dephospho-CoA (R03035, EC 2.7.7.3). Catalysed by pantetheine-phosphate adenylyltransferase: A6A40_05675.
5. Dephospho-CoA <=> CoA. ATP + Dephospho-CoA <=> ADP + CoA (R00130, EC 2.7.1.24). Catalysed by dephospho-CoA kinase: A6A40_12155.

[Reaction sequence 31]
1. GTP <=> (8S)-3',8-Cyclo-7,8-dihydroguanosine 5'-triphosphate. GTP + S-Adenosyl-L-methionine + Reduced acceptor <=> (8S)-3',8-Cyclo-7,8-dihydroguanosine 5'-triphosphate + 5'-Deoxyadenosine + L-Methionine + Acceptor (R09394, EC 4.1.99.22). Catalysed by GTP 3',8-cyclase: A6A40_02645.
2. (8S)-3',8-Cyclo-7,8-dihydroguanosine 5'-triphosphate <=> Precursor Z. (8S)-3',8-Cyclo-7,8-dihydroguanosine 5'-triphosphate + H2O <=> Precursor Z + Diphosphate (R11372, EC 4.6.1.17). Catalysed by cyclic pyranopterin monophosphate synthase: moaC (A6A40_04635).
3. Precursor Z <=> Molybdopterin. Precursor Z + 2 Thiocarboxy-[sulfur-carrier protein] <=> Molybdopterin + 2 Sulfur-carrier protein (R09395, EC 2.8.1.12). Catalysed by molybdopterin synthase catalytic subunit: A6A40_05395.
4. Molybdopterin <=> Adenylated molybdopterin. ATP + Molybdopterin <=> Diphosphate + Adenylated molybdopterin (R09726, EC 2.7.7.75). Catalysed by molybdopterin adenylyltransferase: moaB (A6A40_13725); molybdopterin adenylyltransferase: A6A40_29150.
5. Adenylated molybdopterin <=> Molybdoenzyme molybdenum cofactor. Adenylated molybdopterin + Molybdate <=> Molybdoenzyme molybdenum cofactor + AMP + H2O (R09735, EC 2.10.1.1). Catalysed by molybdopterin molybdotransferase: A6A40_04630, A6A40_05405, A6A40_06550, A6A40_09945, A6A40_09950.

[Reaction sequence 32]
1. IMP <=> N6-(1,2-Dicarboxyethyl)-AMP. GTP + IMP + L-Aspartate <=> GDP + Orthophosphate + N6-(1,2-Dicarboxyethyl)-AMP (R01135, EC 6.3.4.4). Catalysed by adenylosuccinate synthase: A6A40_30105.
2. N6-(1,2-Dicarboxyethyl)-AMP <=> AMP. N6-(1,2-Dicarboxyethyl)-AMP <=> Fumarate + AMP (R01083, EC 4.3.2.2). Catalysed by adenylosuccinate lyase: A6A40_02275.
3. AMP <=> ADP. ATP + AMP <=> 2 ADP (R00127, EC 2.7.4.3). Catalysed by adenylate kinase: A6A40_01950.
4. ADP <=> ATP. ATP + NDP <=> ADP + Nucleoside triphosphate (R00331, EC 2.7.4.6). Catalysed by nucleoside-diphosphate kinase: A6A40_04170.

[Reaction sequence 33]
1. Glycine + Lipoylprotein <=> [Protein]-S8-aminomethyldihydrolipoyllysine + CO2 (R03425, EC 1.4.4.2). Catalysed by glycine cleavage system P protein (glycine dehydrogenase) subunit 1: A6A40_05605; glycine cleavage system P protein (glycine dehydrogenase) subunit 2: A6A40_05600.
2. [Protein]-S8-aminomethyldihydrolipoyllysine + Tetrahydrofolate <=> Dihydrolipoylprotein + 5,10-Methylenetetrahydrofolate + Ammonia (R04125, EC 2.1.2.10). Catalysed by glycine cleavage system T protein (aminomethyltransferase): A6A40_05615.
3. Dihydrolipoylprotein <=> Lipoylprotein. Dihydrolipoylprotein + NAD+ <=> Lipoylprotein + NADH + H+ (R03815, EC 1.8.1.4). Catalysed by dihydrolipoyl dehydrogenase: A6A40_10385.
4. From the substrate of step 2: Glycine + Tetrahydrofolate <=> Ammonia + 5,10-Methylenetetrahydrofolate. Glycine + Tetrahydrofolate + NAD+ <=> 5,10-Methylenetetrahydrofolate + Ammonia + CO2 + NADH + H+ (R01221, EC 1.4.1.27). Catalysed by glycine cleavage system P protein (glycine dehydrogenase) subunit 1: A6A40_05605; glycine cleavage system P protein (glycine dehydrogenase) subunit 2: A6A40_05600; dihydrolipoyl dehydrogenase: A6A40_10385; glycine cleavage system T protein (aminomethyltransferase): A6A40_05615; glycine cleavage system H protein: gcvH (A6A40_05610).

[Reaction sequence 34]
1. Catechol <=> cis,cis-Muconate. Catechol + Oxygen <=> cis,cis-Muconate (R00817, EC 1.13.11.1). Catalysed by catechol 1,2-dioxygenase: catA (A6A40_29950).
2. cis,cis-Muconate <=> (S)-5-Oxo-2,5-dihydrofuran-2-acetate (R06989, EC 5.5.1.1). Catalysed by muconate cycloisomerase: A6A40_29940.
3. (S)-5-Oxo-2,5-dihydrofuran-2-acetate <=> 2-Oxo-2,3-dihydrofuran-5-acetate (R06990, EC 5.3.3.4). Catalysed by muconolactone D-isomerase: catC (A6A40_29945).
4. 2-Oxo-2,3-dihydrofuran-5-acetate <=> 3-Oxoadipate. 2-Oxo-2,3-dihydrofuran-5-acetate + H2O <=> 3-Oxoadipate (R02991, EC 3.1.1.24). Catalysed by 3-oxoadipate enol-lactonase: pcaD (A6A40_25665).

[Reaction sequence 35]
1. 3-Methyl-2-oxobutanoic acid + Acetyl-CoA <=> alpha-Isopropylmalate. alpha-Isopropylmalate + CoA <=> Acetyl-CoA + 3-Methyl-2-oxobutanoic acid + H2O (R01213, EC 2.3.3.13). Catalysed by 2-isopropylmalate synthase: leuA (A6A40_08950), A6A40_09900.
2. alpha-Isopropylmalate => (2R,3S)-3-Isopropylmalate. alpha-Isopropylmalate <=> 2-Isopropylmaleate + H2O (R03968, EC 4.2.1.33). Catalysed by 3-isopropylmalate/(R)-2-methylmalate dehydratase large subunit: leuC (A6A40_09825), A6A40_15280, leuC (A6A40_21935); 3-isopropylmalate/(R)-2-methylmalate dehydratase small subunit: leuD (A6A40_02980), A6A40_15285, leuD (A6A40_21940). Then: (2R,3S)-3-Isopropylmalate <=> 2-Isopropylmaleate + H2O (R04001, EC 4.2.1.33). Catalysed by 3-isopropylmalate/(R)-2-methylmalate dehydratase large subunit: leuC, A6A40_15280; 3-isopropylmalate/(R)-2-methylmalate dehydratase small subunit: leuD, A6A40_15285.
3. (2R,3S)-3-Isopropylmalate <=> 4-Methyl-2-oxopentanoate. (2R,3S)-3-Isopropylmalate + NAD+ <=> (2S)-2-Isopropyl-3-oxosuccinate + NADH + H+ (R04426, EC 1.1.1.85). Catalysed by 3-isopropylmalate dehydrogenase: leuB (A6A40_02985). Then: 4-Methyl-2-oxopentanoate + CO2 <=> (2S)-2-Isopropyl-3-oxosuccinate (R01652). Non-enzymatic.

[Reaction sequence 36 (genes listed for only part of it)]
1. Acetyl-CoA <=> Malonyl-CoA. ATP + Acetyl-CoA + HCO3- <=> ADP + Orthophosphate + Malonyl-CoA (R00742, EC 6.4.1.2). Catalysed by acetyl-CoA carboxylase, biotin carboxylase subunit: accC (A6A40_04085), A6A40_22925; acetyl-CoA carboxylase carboxyl transferase subunit alpha: A6A40_10485; acetyl-CoA carboxylase carboxyl transferase subunit beta: A6A40_11710; acetyl-CoA carboxylase biotin carboxyl carrier protein: accB (A6A40_04080), A6A40_22930.
2. Malonyl-CoA <=> Malonyl-[acyl-carrier protein]. Malonyl-CoA + Acyl-carrier protein <=> CoA + Malonyl-[acyl-carrier protein] (R01626, EC 2.3.1.39). Catalysed by [acyl-carrier-protein] S-malonyltransferase: fabD (A6A40_07125).
3. From the substrate of step 1: Acetyl-CoA <=> Acetyl-[acyl-carrier protein]. Reaction R01624. No gene is listed for this step.
4. Acetyl-[acyl-carrier protein] + Malonyl-[acyl-carrier protein] <=> Acetoacetyl-[acp]. Reaction R04355 (fabF), as in step 1 of reaction sequence 1.
Alternative to steps 3-4: Acetyl-CoA + Malonyl-[acyl-carrier protein] <=> Acetoacetyl-[acp]. Acetyl-CoA + Malonyl-[acyl-carrier protein] <=> Acetoacetyl-[acp] + CoA + CO2 (R10707, EC 2.3.1.180). Catalysed by 3-oxoacyl-[acyl-carrier-protein] synthase III: A6A40_03645, A6A40_20480, A6A40_23920.

[Reaction sequence 37]
1. Pyruvate + Thiamin diphosphate => 2-(alpha-Hydroxyethyl)thiamine diphosphate. Pyruvate + Thiamin diphosphate <=> 2-(alpha-Hydroxyethyl)thiamine diphosphate + CO2 (R00014, EC 1.2.4.1, 2.2.1.6). Catalysed by pyruvate dehydrogenase E1 component subunit alpha: pdhA (A6A40_05285); pyruvate dehydrogenase E1 component subunit beta: A6A40_05280; pyruvate dehydrogenase E1 component: A6A40_19820; acetolactate synthase I/II/III large subunit: A6A40_08735; acetolactate synthase I/III small subunit: A6A40_08730.
2. 2-(alpha-Hydroxyethyl)thiamine diphosphate + Enzyme N6-(lipoyl)lysine <=> [Dihydrolipoyllysine-residue acetyltransferase] S-acetyldihydrolipoyllysine + Thiamin diphosphate (R03270, EC 1.2.4.1). Catalysed by pyruvate dehydrogenase E1 component subunit alpha: pdhA; pyruvate dehydrogenase E1 component subunit beta: A6A40_05280; pyruvate dehydrogenase E1 component: A6A40_19820.
3. [Dihydrolipoyllysine-residue acetyltransferase] S-acetyldihydrolipoyllysine => Acetyl-CoA + Enzyme N6-(dihydrolipoyl)lysine. Acetyl-CoA + Enzyme N6-(dihydrolipoyl)lysine <=> CoA + [Dihydrolipoyllysine-residue acetyltransferase] S-acetyldihydrolipoyllysine (R02569, EC 2.3.1.12). Catalysed by pyruvate dehydrogenase E2 component (dihydrolipoyllysine-residue acetyltransferase): A6A40_03040, A6A40_05275.
Alternative to steps 1-3: Pyruvate <=> Acetyl-CoA. Pyruvate + CoA + NAD+ <=> Acetyl-CoA + CO2 + NADH + H+ (R00209, EC 1.2.1.104). Catalysed by pyruvate dehydrogenase E1 component subunit alpha: pdhA; pyruvate dehydrogenase E1 component subunit beta: A6A40_05280; pyruvate dehydrogenase E1 component: A6A40_19820; dihydrolipoyl dehydrogenase: A6A40_10385; pyruvate dehydrogenase E2 component (dihydrolipoyllysine-residue acetyltransferase): A6A40_03040, A6A40_05275. Alternatively: 2 Reduced ferredoxin + Acetyl-CoA + CO2 + 2 H+ <=> 2 Oxidized ferredoxin + Pyruvate + CoA (R01196, EC 1.2.7.1). Catalysed by pyruvate-ferredoxin/flavodoxin oxidoreductase: nifJ (A6A40_30340). Alternatively: Pyruvate + CoA + Oxidized flavodoxin <=> Acetyl-CoA + CO2 + Reduced flavodoxin (R10866, EC 1.2.8.1). Catalysed by pyruvate-ferredoxin/flavodoxin oxidoreductase: nifJ.
4. Enzyme N6-(dihydrolipoyl)lysine <=> Enzyme N6-(lipoyl)lysine. Reaction R07618 (A6A40_10385), as in step 6 of reaction sequence 4.

[Reaction sequence 38]
1. D-Glucose 1-phosphate <=> dTDP-glucose. dTTP + D-Glucose 1-phosphate <=> Diphosphate + dTDP-glucose (R02328, EC 2.7.7.24). Catalysed by glucose-1-phosphate thymidylyltransferase: rfbA (A6A40_24190).
2. dTDP-glucose <=> dTDP-4-oxo-6-deoxy-D-glucose. dTDP-glucose <=> dTDP-4-oxo-6-deoxy-D-glucose + H2O (R06513, EC 4.2.1.46). Catalysed by dTDP-glucose 4,6-dehydratase: rfbB (A6A40_24200).
3. dTDP-4-oxo-6-deoxy-D-glucose <=> dTDP-4-dehydro-beta-L-rhamnose (R06514, EC 5.1.3.13). Catalysed by dTDP-4-dehydrorhamnose 3,5-epimerase: rfbC (A6A40_24205).
4. dTDP-4-dehydro-beta-L-rhamnose <=> dTDP-L-rhamnose. dTDP-L-rhamnose + NADP+ <=> dTDP-4-dehydro-beta-L-rhamnose + NADPH + H+ (R02777, EC 1.1.1.133). Catalysed by dTDP-4-dehydrorhamnose reductase: rfbD (A6A40_24195).

[Reaction sequence 39]
1. Octanoyl-[acp] <=> [Lipoyl-carrier protein E2]-N6-octanoyl-L-lysine. Octanoyl-[acp] + Lipoyl-carrier protein E2 <=> [Lipoyl-carrier protein E2]-N6-octanoyl-L-lysine + Acyl-carrier protein (R12427, EC 2.3.1.181). Catalysed by lipoyl(octanoyl) transferase: A6A40_01235.
2. [Lipoyl-carrier protein E2]-N6-octanoyl-L-lysine <=> Enzyme N6-(dihydrolipoyl)lysine. [Lipoyl-carrier protein E2]-N6-octanoyl-L-lysine + [Fe-S] cluster scaffold protein carrying a [4Fe-4S]2+ cluster + 2 S-Adenosyl-L-methionine + 2 Reduced [2Fe-2S] ferredoxin + 8 H+ <=> Enzyme N6-(dihydrolipoyl)lysine + [Fe-S] cluster scaffold protein + 2 Hydrogen sulfide + 4 Fe2+ + 2 L-Methionine + 2 5'-Deoxyadenosine + 2 Oxidized [2Fe-2S] ferredoxin (R12423, EC 2.8.1.8). Catalysed by lipoyl synthase: lipA (A6A40_03025), lipA (A6A40_05255).
3. From the substrate of step 1: Octanoyl-[acp] <=> [Glycine cleavage system H]-N6-octanoyl-L-lysine. Octanoyl-[acp] + Glycine cleavage system H <=> [Glycine cleavage system H]-N6-octanoyl-L-lysine + Acyl-carrier protein (R12428, EC 2.3.1.181). Catalysed by lipoyl(octanoyl) transferase: A6A40_01235.
4. [Glycine cleavage system H]-N6-octanoyl-L-lysine <=> Dihydrolipoylprotein. [Glycine cleavage system H]-N6-octanoyl-L-lysine + [Fe-S] cluster scaffold protein carrying a [4Fe-4S]2+ cluster + 2 S-Adenosyl-L-methionine + 2 Reduced [2Fe-2S] ferredoxin + 8 H+ <=> Dihydrolipoylprotein + [Fe-S] cluster scaffold protein + 2 Hydrogen sulfide + 4 Fe2+ + 2 L-Methionine + 2 5'-Deoxyadenosine + 2 Oxidized [2Fe-2S] ferredoxin (R12424, EC 2.8.1.8). Catalysed by lipoyl synthase: lipA.

[Reaction sequence 40]
1. GMP <=> Guanosine. GMP + H2O <=> Guanosine + Orthophosphate (R01227, EC 3.1.3.5). Catalysed by 5'/3'-nucleotidase: A6A40_04950; 5'-nucleotidase / UDP-sugar diphosphatase: A6A40_29310.
2. Guanosine <=> Guanine. Guanosine + Orthophosphate <=> Guanine + alpha-D-Ribose 1-phosphate (R02147, EC 2.4.2.1). Catalysed by purine-nucleoside phosphorylase: A6A40_20800; purine-nucleoside/S-methyl-5'-thioadenosine phosphorylase / adenosine deaminase: pgeF.
3. Guanine <=> Xanthine. Guanine + H2O <=> Xanthine + Ammonia (R01676, EC 3.5.4.3). Catalysed by guanine deaminase: guaD (A6A40_27185).
4. Xanthine <=> Urate. Reaction R02103 (A6A40_16365, A6A40_16360, xdhA, xdhB, A6A40_16355), as in step 7 of reaction sequence 24.

[Reaction sequence 41]
1. 3-Phospho-D-glycerate <=> 3-Phosphonooxypyruvate. 3-Phospho-D-glycerate + NAD+ <=> 3-Phosphonooxypyruvate + NADH + H+ (R01513, EC 1.1.1.95). Catalysed by D-3-phosphoglycerate dehydrogenase / 2-oxoglutarate reductase: A6A40_03735.
2. 3-Phosphonooxypyruvate <=> O-Phospho-L-serine. O-Phospho-L-serine + 2-Oxoglutarate <=> 3-Phosphonooxypyruvate + L-Glutamate (R04173, EC 2.6.1.52). Catalysed by phosphoserine aminotransferase: A6A40_29635.
3. O-Phospho-L-serine <=> L-Serine. O-Phospho-L-serine + H2O <=> L-Serine + Orthophosphate (R00582, EC 3.1.3.3). Catalysed by phosphoserine phosphatase: serB (A6A40_08750).

[Reaction sequence 42]
1. Chorismate <=> Prephenate (R01715, EC 5.4.99.5). Catalysed by chorismate mutase / prephenate dehydratase: A6A40_21355.
2. Prephenate <=> Phenylpyruvate. Prephenate <=> Phenylpyruvate + H2O + CO2 (R01373, EC 4.2.1.51, 4.2.1.91). Catalysed by cyclohexadienyl dehydratase: A6A40_19455; prephenate dehydratase: A6A40_01160; chorismate mutase / prephenate dehydratase: A6A40_21355.
3. Phenylpyruvate <=> L-Phenylalanine. L-Phenylalanine + 2-Oxoglutarate <=> Phenylpyruvate + L-Glutamate (R00694, EC 2.6.1.57, 2.6.1.9). Catalysed by histidinol-phosphate aminotransferase: A6A40_06730, A6A40_21350; aromatic-amino-acid transaminase: A6A40_29185.

[Reaction sequence 43]
1. L-Glutamate <=> L-Glutamyl 5-phosphate. ATP + L-Glutamate <=> ADP + L-Glutamyl 5-phosphate (R00239, EC 2.7.2.11). Catalysed by glutamate 5-kinase: A6A40_09505.
2. L-Glutamyl 5-phosphate <=> L-Glutamate 5-semialdehyde. L-Glutamate 5-semialdehyde + Orthophosphate + NADP+ <=> L-Glutamyl 5-phosphate + NADPH + H+ (R03313, EC 1.2.1.41). Catalysed by glutamate-5-semialdehyde dehydrogenase: A6A40_09550.
3. L-Glutamate 5-semialdehyde <=> (S)-1-Pyrroline-5-carboxylate. L-Glutamate 5-semialdehyde <=> (S)-1-Pyrroline-5-carboxylate + H2O (R03314). Non-enzymatic.
4. (S)-1-Pyrroline-5-carboxylate <=> L-Proline. L-Proline + NADP+ <=> (S)-1-Pyrroline-5-carboxylate + NADPH + H+ (R01251, EC 1.5.1.2). Catalysed by pyrroline-5-carboxylate reductase: A6A40_05985.

[Reaction sequence 44]
1. Propanoyl-CoA <=> (S)-Methylmalonyl-CoA. ATP + Propanoyl-CoA + HCO3- <=> ADP + Orthophosphate + (S)-Methylmalonyl-CoA (R01859, EC 6.4.1.3). Catalysed by propionyl-CoA carboxylase alpha subunit: A6A40_28355; propionyl-CoA carboxylase beta subunit: A6A40_28350.
2. (S)-Methylmalonyl-CoA <=> (R)-Methylmalonyl-CoA. (R)-Methylmalonyl-CoA <=> (S)-Methylmalonyl-CoA (R02765, EC 5.1.99.1). Catalysed by methylmalonyl-CoA/ethylmalonyl-CoA epimerase: mce (A6A40_08510).
3. (R)-Methylmalonyl-CoA <=> Succinyl-CoA (R00833, EC 5.4.99.2). Catalysed by methylmalonyl-CoA mutase: A6A40_28360.

[Reaction sequence 45]
1. Choline <=> Betaine aldehyde. Choline + Acceptor <=> Betaine aldehyde + Reduced acceptor (R01025, EC 1.1.99.1). Catalysed by choline dehydrogenase: betA (A6A40_13470).
2. Betaine aldehyde <=> Betaine. Betaine aldehyde + NAD+ + H2O <=> Betaine + NADH + 2 H+ (R02565, EC 1.2.1.8). Catalysed by betaine-aldehyde dehydrogenase: A6A40_13475. Alternatively: Betaine aldehyde + NADP+ + H2O <=> Betaine + NADPH + 2 H+ (R02566, EC 1.2.1.8). Catalysed by betaine-aldehyde dehydrogenase: A6A40_13475.

[Reaction sequence 46]
1. Nitrate <=> Nitrite. Reaction R00798 (A6A40_14115, A6A40_00565, A6A40_00560), as in step 1 of reaction sequence 21.
2. Nitrite <=> Ammonia. Ammonia + 3 NAD+ + 2 H2O <=> Nitrite + 3 NADH + 3 H+ (R00787, EC 1.7.1.4). Catalysed by nitrite reductase [NAD(P)H] small subunit: nirD (A6A40_14120); nitrite reductase [NAD(P)H] large subunit: A6A40_14125. Alternatively: Ammonia + 3 NADP+ + 2 H2O <=> Nitrite + 3 NADPH + 3 H+ (R00789, EC 1.7.1.4). Catalysed by nitrite reductase [NAD(P)H] small subunit: nirD; nitrite reductase [NAD(P)H] large subunit: A6A40_14125.

[Reaction sequence 47]
1. Phosphatidylethanolamine <=> Phosphatidyl-N-methylethanolamine. S-Adenosyl-L-methionine + Phosphatidylethanolamine <=> S-Adenosyl-L-homocysteine + Phosphatidyl-N-methylethanolamine (R02056, EC 2.1.1.17). Catalysed by phosphatidylethanolamine/phosphatidyl-N-methylethanolamine N-methyltransferase: A6A40_06620, A6A40_13385, A6A40_30135.
2. Phosphatidyl-N-methylethanolamine <=> Phosphatidyl-N-dimethylethanolamine. S-Adenosyl-L-methionine + Phosphatidyl-N-methylethanolamine <=> S-Adenosyl-L-homocysteine + Phosphatidyl-N-dimethylethanolamine (R03424, EC 2.1.1.71). Catalysed by phosphatidylethanolamine/phosphatidyl-N-methylethanolamine N-methyltransferase: A6A40_06620, A6A40_13385, A6A40_30135.
3. Phosphatidyl-N-dimethylethanolamine <=> Phosphatidylcholine. S-Adenosyl-L-methionine + Phosphatidyl-N-dimethylethanolamine <=> S-Adenosyl-L-homocysteine + Phosphatidylcholine (R01320, EC 2.1.1.71). Catalysed by phosphatidylethanolamine/phosphatidyl-N-methylethanolamine N-methyltransferase: A6A40_06620, A6A40_13385, A6A40_30135.

[Reaction sequence 48]
1. Phosphatidate <=> CDP-diacylglycerol. CTP + Phosphatidate <=> Diphosphate + CDP-diacylglycerol (R01799, EC 2.7.7.41). Catalysed by phosphatidate cytidylyltransferase: A6A40_04550.
2. CDP-diacylglycerol <=> Phosphatidylserine. CDP-diacylglycerol + L-Serine <=> CMP + Phosphatidylserine (R01800, EC 2.7.8.8). Catalysed by CDP-diacylglycerol---serine O-phosphatidyltransferase: A6A40_08400.
3. Phosphatidylserine <=> Phosphatidylethanolamine. Phosphatidylserine <=> Phosphatidylethanolamine + CO2 (R02055, EC 4.1.1.65). Catalysed by phosphatidylserine decarboxylase: A6A40_08405.

[Reaction sequence 49]
1. Carbamoyl phosphate + L-Ornithine <=> L-Citrulline. Carbamoyl phosphate + L-Ornithine <=> Orthophosphate + L-Citrulline (R01398, EC 2.1.3.3). Catalysed by ornithine carbamoyltransferase: argF (A6A40_01080).
2. L-Citrulline + L-Aspartate <=> N-(L-Arginino)succinate. ATP + L-Citrulline + L-Aspartate <=> AMP + Diphosphate + N-(L-Arginino)succinate (R01954, EC 6.3.4.5). Catalysed by argininosuccinate synthase: A6A40_11020.
3. N-(L-Arginino)succinate <=> L-Arginine + Fumarate. N-(L-Arginino)succinate <=> Fumarate + L-Arginine (R01086, EC 4.3.2.1). Catalysed by argininosuccinate lyase: argH (A6A40_26510).

[Reaction sequence 50]
1. D-Fructose 6-phosphate <=> D-Mannose 6-phosphate. D-Mannose 6-phosphate <=> D-Fructose 6-phosphate (R00772, EC 5.3.1.8). Catalysed by mannose-1-phosphate guanylyltransferase / mannose-6-phosphate isomerase: A6A40_24140.
2. D-Mannose 6-phosphate <=> D-Mannose 1-phosphate (R01818, EC 5.4.2.8). Catalysed by phosphomannomutase: A6A40_26300.
3. D-Mannose 1-phosphate <=> GDP-mannose. GTP + D-Mannose 1-phosphate <=> Diphosphate + GDP-mannose (R00885, EC 2.7.7.13). Catalysed by mannose-1-phosphate guanylyltransferase / mannose-6-phosphate isomerase: A6A40_24140.

[Reaction sequence 51]
1. L-Serine <=> O-Acetyl-L-serine. L-Serine + Acetyl-CoA <=> O-Acetyl-L-serine + CoA (R00586, EC 2.3.1.30). Catalysed by serine O-acetyltransferase: cysE (A6A40_02220), cysE (A6A40_08135), A6A40_20585, cysE (A6A40_25335).
2. O-Acetyl-L-serine + Hydrogen sulfide <=> L-Cysteine. O-Acetyl-L-serine + Hydrogen sulfide <=> L-Cysteine + Acetate (R00897, EC 2.5.1.47). Catalysed by cysteine synthase: A6A40_04480, A6A40_06700, cysK (A6A40_10585), A6A40_22725.

This pathway is Metabolic pathways - Azospirillum humicireducens.
KEGG pathway ahu01100
